Tyrosine metabolism in Streptococcus agalactiae GB00614
Subsystem of AGORA2 Streptococcus agalactiae GB00614, a genome-scale metabolic model of Streptococcus agalactiae GB00614, version 2.01. It holds 3 reactions and 8 genes.

1. 3, 4-Dihydroxyphenylethyleneglycol:NAD+ Oxidoreductase, EC 1.1.1.1
   3,4-Dihydroxymandelaldehyde + H+ + NADH ⇌ 3,4-Dihydroxyphenylethyleneglycol + NAD+  (cytosol)
   Genes: SAG0333_RS114125 or SAG0333_RS114120 or QOR44_RS07990 [WP_001200719.1]
   Rhea 31150; KEGG R04880; MetaNetX MNXR94833

2. ATP:[protein]-L-tyrosine O-phosphotransferase (receptor-type)
   ATP + H+ + Protein tyrosine ⇌ Protein Tyrosine Phosphate + ADP  (cytosol)
   Genes: WP_000884290.1 or WP_041971581.1 or WP_001215138.1

3. Tyrosine Transaminase, EC 2.6.1.1, 2.6.1.5, 2.6.1.57, 2.6.1.9
   2-Oxoglutarate + L-tyrosine ⇌ 3-(4-hydroxyphenyl)pyruvate + L-glutamate  (cytosol)
   Genes: 1154924.3.1596_18.peg or 1154924.3.314_21.peg
   KEGG R00734; MetaNetX MNXR105000